Peptide metabolism in Anaerostipes nov ERR2221209
Subsystem of AGORA2 Anaerostipes nov ERR2221209, a genome-scale metabolic model of Anaerostipes nov ERR2221209, version 2.01. It holds 18 reactions and 3 genes.

reaction | equation | compartment | EC | gene rule | PMID
ALAASP1c: Hydrolysis of L-alanyl-L-aspartate | L-alanyl-L-aspartate + H2O <=> L-alanine + L-aspartate | cytosol | 3.4.11.23 | (ERR2221209.contigs.RAST.CDS.483 or ERR2221209.contigs.RAST.CDS.1793) or ERR2221209.contigs.RAST.CDS.2829 | -
ALAGLN1c: Hydrolysis of L-alanyl-L-glutamine | L-alanyl-L-glutamine + H2O <=> L-alanine + L-glutamine | cytosol | 3.4.11.23 | (ERR2221209.contigs.RAST.CDS.483 or ERR2221209.contigs.RAST.CDS.1793) or ERR2221209.contigs.RAST.CDS.2829 | -
ALAGLU1c: Hydrolysis of L-alanyl-L-glutamate | L-alanyl-L-glutamate + H2O <=> L-alanine + L-glutamate | cytosol | 3.4.11.23 | (ERR2221209.contigs.RAST.CDS.483 or ERR2221209.contigs.RAST.CDS.1793) or ERR2221209.contigs.RAST.CDS.2829 | -
ALAGLY1c: Hydrolysis of L-alanylglycine | L-alanylglycine + H2O <=> L-alanine + Glycine | cytosol | 3.4.11.23 | (ERR2221209.contigs.RAST.CDS.1793 or ERR2221209.contigs.RAST.CDS.483) or ERR2221209.contigs.RAST.CDS.2829 | -
ALAHIS1c: Hydrolysis of L-alanyl-L-histidine | L-alanyl-L-histidine + H2O <=> L-alanine + L-histidine | cytosol | 3.4.11.23 | (ERR2221209.contigs.RAST.CDS.1793 or ERR2221209.contigs.RAST.CDS.483) or ERR2221209.contigs.RAST.CDS.2829 | -
ALALEU1c: Hydrolysis of L-alanyl-L-leucine | L-alanyl-L-leucine + H2O <=> L-alanine + L-leucine | cytosol | 3.4.11.23 | (ERR2221209.contigs.RAST.CDS.1793 or ERR2221209.contigs.RAST.CDS.483) or ERR2221209.contigs.RAST.CDS.2829 | -
ALATHR1c: Hydrolysis of L-alanyl-L-threonine | L-alanyl-L-threonine + H2O <=> L-alanine + L-threonine | cytosol | 3.4.11.23 | (ERR2221209.contigs.RAST.CDS.483 or ERR2221209.contigs.RAST.CDS.1793) or ERR2221209.contigs.RAST.CDS.2829 | -
METALA1c: Hydrolysis of L-methionyl-L-alanine | H2O + L-methionyl-L-alanine <=> L-alanine + L-methionine | cytosol | 3.4.11.23 | (ERR2221209.contigs.RAST.CDS.1793 or ERR2221209.contigs.RAST.CDS.483) or ERR2221209.contigs.RAST.CDS.2829 | -
GLYMET1c: Hydrolysis of Glycyl-L-methionine | Glycyl-L-methionine + H2O <=> Glycine + L-methionine | cytosol | 3.4.11.23 | (ERR2221209.contigs.RAST.CDS.483 or ERR2221209.contigs.RAST.CDS.1793) or ERR2221209.contigs.RAST.CDS.2829 | -
GLYASN1c: Hydrolysis of Glycyl-L-asparagine | Glycyl-L-asparagine + H2O <=> L-asparagine + Glycine | cytosol | 3.4.11.23 | (ERR2221209.contigs.RAST.CDS.483 or ERR2221209.contigs.RAST.CDS.1793) or ERR2221209.contigs.RAST.CDS.2829 | -
GLYASP1c: Hydrolysis of Glycyl-L-aspartate | Glycyl-L-aspartate + H2O <=> L-aspartate + Glycine | cytosol | 3.4.11.23 | (ERR2221209.contigs.RAST.CDS.1793 or ERR2221209.contigs.RAST.CDS.483) or ERR2221209.contigs.RAST.CDS.2829 | -
GLYGLN1c: Hydrolysis of Glycyl-L-glutamine | Glycyl-L-glutamine + H2O <=> L-glutamine + Glycine | cytosol | 3.4.11.23 | (ERR2221209.contigs.RAST.CDS.483 or ERR2221209.contigs.RAST.CDS.1793) or ERR2221209.contigs.RAST.CDS.2829 | -
GLYGLU1c: Hydrolysis of Glycyl-L-glutamate | Glycyl-L-glutamate + H2O <=> L-glutamate + Glycine | cytosol | 3.4.11.23 | (ERR2221209.contigs.RAST.CDS.483 or ERR2221209.contigs.RAST.CDS.1793) or ERR2221209.contigs.RAST.CDS.2829 | -
GLYLEUHYDROc: Hydrolysis of Glycylleucine | Glycylleucine + H2O <=> Glycine + L-leucine | cytosol | 3.4.11.2 | (ERR2221209.contigs.RAST.CDS.483 or ERR2221209.contigs.RAST.CDS.1793) or ERR2221209.contigs.RAST.CDS.2829 | -
GLYPHEHYc: Hydrolysis of Glycylphenylalanine | Glycylphenylalanine + H2O <=> Glycine + L-phenylalanine | cytosol | 3.4.11.2 | (ERR2221209.contigs.RAST.CDS.1793 or ERR2221209.contigs.RAST.CDS.483) or ERR2221209.contigs.RAST.CDS.2829 | -
GLYPROPRO1c: Hydrolysis of Prolylglycine | Glycylproline + H2O <=> Glycine + L-proline | cytosol | 3.4.13.18 | (ERR2221209.contigs.RAST.CDS.1793 or ERR2221209.contigs.RAST.CDS.483) or ERR2221209.contigs.RAST.CDS.2829 | -
GLYTYR1c: Hydrolysis of Glycyl-L-tyrosine | Glycyl-L-tyrosine + H2O <=> Glycine + L-tyrosine | cytosol | 3.4.11.23 | (ERR2221209.contigs.RAST.CDS.483 or ERR2221209.contigs.RAST.CDS.1793) or ERR2221209.contigs.RAST.CDS.2829 | -
AMPTASEGC: Gly-Cys aminopeptidase | Gly-Cys + H2O => L-cysteine + Glycine | cytosol | - | (ERR2221209.contigs.RAST.CDS.483 or ERR2221209.contigs.RAST.CDS.1793) or ERR2221209.contigs.RAST.CDS.2829 | -